Biotin metabolism in Klebsiella pneumoniae subsp pneumoniae KPNIH17
Subsystem of AGORA2 Klebsiella pneumoniae subsp pneumoniae KPNIH17, a genome-scale metabolic model of Klebsiella pneumoniae subsp pneumoniae KPNIH17, version 2.01. It holds 19 reactions and 17 genes.
Reactions are grouped by the subsystem they have in other AGORA2 strains.

reaction | equation | compartment | EC | gene rule | PMID
8-amino-7-oxononanoate synthase | L-alanine + H+ + Pimeloyl-CoA <=> 8-Amino-7-oxononanoate + CO2 + CoA | cytoplasm | 2.3.1.47 | - | -
adenosylmethionine-8-amino-7-oxononanoate transaminase | 8-Amino-7-oxononanoate + S-Adenosyl-L-methionine <=> S-Adenosyl-4-methylthio-2-oxobutanoate + 7,8-Diaminononanoate | cytoplasm | 2.6.1.62 | 1128951.3.433.peg or 1128951.3.644.peg | -
dethiobiotin synthase | ATP + CO2 + 7,8-Diaminononanoate => ADP + Dethiobiotin + 3 H+ + phosphate | cytoplasm | 6.3.3.3 | 1128951.3.429.peg or 1128951.3.4730.peg | -
Biotin synthase | S-Adenosyl-L-methionine + Dethiobiotin + Sulfur => Biotin + 5-Deoxyadenosine + H+ + L-methionine | cytoplasm | 2.8.1.6 | 1128951.3.432.peg | -
Biotin-amide amidohydrolase | Biotin amide + H2O <=> Biotin + Ammonium | cytoplasm | - | KPNIH17_RS08240 or KPNIH17_RS14755 or WP_002883011.1 | -
Biotin sulfoxide reductase | d-biotin d-sulfoxide + H+ + NADH => Biotin + H2O + NAD+ | cytoplasm | 1.-.-.- | WP_004151652.1 or KPNIH17_RS02130 or WP_004152428.1 or KPNIH17_RS24755 | -
Biotin sulfoxide reductase | d-biotin d-sulfoxide + H+ + NADPH => Biotin + H2O + NADP+ | cytoplasm | 1.-.-.- | WP_004151652.1 or KPNIH17_RS02130 or WP_004152428.1 or KPNIH17_RS24755 | -
biotin-carboxyl-carrier-protein:carbon-dioxide ligase (ADP-forming) | Holocarboxylase (biotin covalent bound to Lys residue of apoC) + ATP + Bicarbonate => ADP + Carboxybiotin-carboxyl-carrier protein + H+ + phosphate | cytoplasm | - | (KPNIH17_RS00665 and KPNIH17_RS22880 and KPNIH17_RS22885 and unknown gene) or WP_004143002.1 | -
Biotinidase (Biotin) | Biocytin + H2O => Biotin + L-lysine | cytoplasm | 3.5.1.12 | KPNIH17_RS08240 or KPNIH17_RS14755 or WP_002883011.1 | -
Malonyl-CoA methyltransferase BioC | S-Adenosyl-L-methionine + Malonyl-CoA => S-Adenosyl-L-homocysteine + Malonyl-CoA methyl ester | cytoplasm | 2.1.1.197 | - | -
Malonyl-CoA condensation catalyzed by FabH | H+ + Malonyl-[acyl-carrier protein] + Malonyl-CoA methyl ester => 3-ketoglutaryl-ACP methyl ester + CO2 + CoA | cytoplasm | - | - | -
3-ketoacyl-ACP-reductase (FabG) | 3-ketoglutaryl-ACP methyl ester + H+ + NADPH => 3-hydroxyglutaryl-ACP methyl ester + NADP+ | cytoplasm | - | - | -
3-hydroxyacyl-ACP-dehydratase (FabZ) | 3-hydroxyglutaryl-ACP methyl ester => Enoylglutaryl-ACP methyl ester + H2O | cytoplasm | - | - | -
Enoyl-ACP-reductase (FabI) | Enoylglutaryl-ACP methyl ester + H+ + NADPH => Glutaryl-ACP methyl ester + NADP+ | cytoplasm | - | - | -
Glutaryl-ACP condensation catalyzed by FabB or FabF | Glutaryl-ACP methyl ester + H+ + Malonyl-[acyl-carrier protein] => 3-ketopimeloyl-ACP methyl ester + acyl carrier protein + CO2 | cytoplasm | - | - | -
3-ketoacyl-ACP-reductase (FabG) | 3-ketopimeloyl-ACP methyl ester + H+ + NADPH => 3-hydroxypimeloyl-ACP methyl ester + NADP+ | cytoplasm | - | - | -
3-hydroxyacyl-ACP-dehydratase (FabZ) | 3-hydroxypimeloyl-ACP methyl ester => Enoylpimeloyl-ACP methyl ester + H2O | cytoplasm | - | - | -
Enoyl-ACP-reductase (FabI) | Enoylpimeloyl-ACP methyl ester + H+ + NADPH => NADP+ + Pimeloyl-ACP methyl ester | cytoplasm | - | - | -
Cleavage of ester from pimeloyl-ACP methyl ester (BioH) | H2O + Pimeloyl-ACP methyl ester => H+ + methanol + Pimeloyl-ACP | cytoplasm | 3.1.1.85 | 1128951.3.2132_4.peg | -

Genes: 1128951.3.433.peg, 1128951.3.644.peg, KPNIH17_RS08240, KPNIH17_RS14755, WP_002883011.1, WP_004151652.1, KPNIH17_RS02130, WP_004152428.1, KPNIH17_RS24755, KPNIH17_RS00665, KPNIH17_RS22880, KPNIH17_RS22885, WP_004143002.1, 1128951.3.432.peg, 1128951.3.429.peg, 1128951.3.4730.peg, 1128951.3.2132_4.peg